One subsystem of KBase model GCF_000328705.1, a genome-scale metabolic model of Saccharothrix espanaensis DSM 44229: 19 reactions and 21 genes.
The model file names no subsystems; reactions are grouped by the subsystem or pathway that their identifiers have in BiGG, VMH, KEGG or MetaCyc, so a group may be only a fragment of its pathway.

- NADP + Pretyrosine -> NADPH + CO2 + L-Tyrosine in the cytosol. L-arogenate:NADP+ oxidoreductase (EC 1.3.1.78, 1.3.1.79), encoded by BN6_RS01090.
- ATP + Shikimate <-> ADP + H+ + 3-phosphoshikimate in the cytosol. ATP:shikimate 3-phosphotransferase (EC 2.7.1.71), encoded by BN6_RS30485.
- Phosphoenolpyruvate + 3-phosphoshikimate <-> Phosphate + 5-O--1-Carboxyvinyl-3-phosphoshikimate in the cytosol. Phosphoenolpyruvate:3-phosphoshikimate 5-O-(1-carboxyvinyl)-transferase (EC 2.5.1.19), encoded by BN6_RS36650.
- 5-O--1-Carboxyvinyl-3-phosphoshikimate -> Phosphate + Chorismate in the cytosol. 5-O-(1-Carboxyvinyl)-3-phosphoshikimate phosphate-lyase (chorismate-forming) (EC 4.2.3.5), encoded by BN6_RS30490.
- L-Glutamine + Chorismate -> Pyruvate + L-Glutamate + H+ + Anthranilate in the cytosol. Chorismate pyruvate-lyase (amino-accepting) (EC 4.1.3.27), encoded by BN6_RS33010 and BN6_RS00105.
- Anthranilate + PRPP -> PPi + H+ + N-5-phosphoribosyl-anthranilate in the cytosol. N-(5-Phospho-D-ribosyl)anthranilate:pyrophosphate phosphoribosyl-transferase (EC 2.4.2.18), encoded by BN6_RS07965.
- N-5-phosphoribosyl-anthranilate <-> 1-(2-carboxyphenylamino)-1-deoxyribulose 5-phosphate in the cytosol. N-(5-Phospho-beta-D-ribosyl)anthranilate ketol-isomerase (EC 5.3.1.24), encoded by BN6_RS19535.
- H+ + 1-(2-carboxyphenylamino)-1-deoxyribulose 5-phosphate -> H2O + CO2 + Indoleglycerol phosphate in the cytosol. 1-(2-Carboxyphenylamino)-1-deoxy-D-ribulose-5-phosphate carboxy-lyase(cyclizing) (EC 4.1.1.48), encoded by BN6_RS33000.
- Indoleglycerol phosphate <-> Glyceraldehyde3-phosphate + indol in the cytosol. (1S,2R)-1-C-(indol-3-yl)glycerol 3-phosphate D-glyceraldehyde-3-phosphate-lyase (EC 4.1.2.8, 4.2.1.20), encoded by BN6_RS32995 and BN6_RS32990.
- L-Serine + indol -> H2O + L-Tryptophan in the cytosol. L-serine hydro-lyase (adding indole; L-tryptophan-forming) (EC 4.2.1.122, 4.2.1.20), encoded by BN6_RS32995 and BN6_RS32990.
- Chorismate -> Prephenate in the cytosol. Chorismate pyruvatemutase (EC 5.4.99.5), encoded by BN6_RS18960.
- H+ + Prephenate -> H2O + CO2 + Phenylpyruvate in the cytosol. prephenate hydro-lyase (decarboxylating; phenylpyruvate-forming) (EC 4.2.1.51, 4.2.1.91), encoded by BN6_RS00665.
- Oxaloacetate + Pretyrosine <-> L-Aspartate + Prephenate in the cytosol. L-arogenate:2-oxoglutarate aminotransferase (EC 2.6.1.57, 2.6.1.78), encoded by BN6_RS00915.
- NH3 + Chorismate -> H2O + Pyruvate + H+ + Anthranilate in the cytosol. chorismate pyruvate-lyase (amino-accepting; anthranilate-forming) (EC 4.1.3.27), encoded by BN6_RS00105 and BN6_RS33010.
- NADP + Shikimate <-> NADPH + H+ + 3-Dehydroshikimate in the cytosol. Shikimate:NADP+ 3-oxidoreductase (EC 1.1.1.25, 1.1.1.282), encoded by BN6_RS30525.
- H2O + Phosphoenolpyruvate + D-Erythrose4-phosphate -> Phosphate + DAHP in the cytosol. Phosphoenolpyruvate:D-erythrose-4-phosphate C-(1-carboxyvinyl)transferase (phosphate hydrolysing, 2-carboxy-2-oxoethyl-forming) (EC 2.5.1.54, 4.1.2.15), encoded by BN6_RS08090.
- DAHP -> Phosphate + 5-Dehydroquinate in the cytosol. 2-Dehydro-3-deoxy-D-arabino-heptonate 7-phosphate phosphate-lyase (cyclyzing) (EC 4.2.3.4), encoded by (BN6_RS25445 and BN6_RS30475) or (BN6_RS10430 and BN6_RS30765).
- 5-Dehydroquinate -> H2O + 3-Dehydroshikimate in the cytosol. 3-Dehydroquinate hydro-lyase (EC 4.2.1.10), encoded by BN6_RS30470.
- NAD + Pretyrosine -> NADH + CO2 + L-Tyrosine in the cytosol. L-arogenate:NAD+ oxidoreductase (EC 1.3.1.43, 1.3.1.79), encoded by BN6_RS01090.

Subsystem: Phenylalanine, tyrosine and tryptophan biosynthesis